Leptospira interrogans serovar Copenhageni str. Fiocruz L1-130 SEED model (ModelSEED/ProjectNotebooks): Methionine Biosynthesis
Organism: Leptospira interrogans serovar Copenhageni
17 reactions and 12 genes.

1. 5-methyltetrahydrofolate:NAD+ oxidoreductase (rxn04954), EC 1.5.1.20
   NAD + 5-Methyltetrahydrofolate <-> NADH + H+ + 5-10-Methylenetetrahydrofolate  (cytosol)
   Genes: peg.3396

2. 5-methyltetrahydrofolate:NADP+ oxidoreductase (rxn00910), EC 1.5.1.20
   NADP + 5-Methyltetrahydrofolate <-> NADPH + H+ + 5-10-Methylenetetrahydrofolate  (cytosol)
   Genes: peg.3396

3. S-Adenosyl-L-homocysteine hydrolase (rxn00141), EC 3.3.1.1
   H2O + S-Adenosyl-homocysteine <-> Homocysteine + Adenosine  (cytosol)
   Genes: peg.3475

4. O-Acetyl-L-homoserine acetate-lyase (adding methanethiol) (rxn06078), EC 2.5.1.49
   H2S2O3 + O-Acetyl-L-homoserine + trdrd <-> Acetate + Sulfite + Homocysteine + trdox  (cytosol)
   Genes: peg.1801

5. O-Acetyl-L-homoserine succinate-lyase (adding cysteine) (rxn02302), EC 2.5.1.49
   L-Cysteine + O-Acetyl-L-homoserine <-> Acetate + H+ + Cystathionine  (cytosol)
   Genes: peg.98

6. cysteine synthase (Thiosulfate) (rxn05733), EC 4.2.99.8
   H2S2O3 + O-Acetyl-L-serine + trdrd <-> Acetate + Sulfite + L-Cysteine + trdox  (cytosol)
   Genes: peg.2016

7. O-Succinyl-L-homoserine succinate-lyase (adding cysteine) (rxn01816), EC 2.5.1.48
   Succinate + H+ + Cystathionine <-> L-Cysteine + O-Succinyl-L-homoserine  (cytosol)
   Genes: peg.98

8. O-Succinyl-L-homoserine succinate-lyase (adding cysteine) (rxn00740), EC 2.5.1.48
   H2O + O-Succinyl-L-homoserine -> NH3 + Succinate + H+ + 2-Oxobutyrate  (cytosol)
   Genes: peg.98

9. O-Succinyl-L-homoserine succinate-lyase (adding cysteine) (rxn05957), EC 2.5.1.48
   H2S + O-Succinyl-L-homoserine <-> Succinate + H+ + Homocysteine  (cytosol)
   Genes: peg.1801

10. 5-Methyltetrahydrofolate:L-homocysteine S-methyltransferase (rxn00693), EC 2.1.1.13
   Homocysteine + 5-Methyltetrahydrofolate <-> L-Methionine + Tetrahydrofolate  (cytosol)
   Genes: peg.3477

11. ATP:L-methione S-adenosyltransferase (rxn00126), EC 2.5.1.6
   H2O + ATP + L-Methionine -> Phosphate + PPi + S-Adenosyl-L-methionine  (cytosol)
   Genes: peg.1318

12. L-Homoserine:NADP+ oxidoreductase (rxn01302), EC 1.1.1.3
   NADP + L-Homoserine <-> NADPH + H+ + L-Aspartate4-semialdehyde  (cytosol)
   Genes: peg.555

13. serine O-acetyltransferase (rxn00423), EC 2.3.1.30
   Acetyl-CoA + L-Serine -> CoA + O-Acetyl-L-serine  (cytosol)
   Genes: peg.55

14. O3-Acetyl-L-serine acetate-lyase (adding hydrogen sulfide) (rxn00649), EC 2.5.1.47
   H2S + O-Acetyl-L-serine -> Acetate + H+ + L-Cysteine  (cytosol)
   Genes: peg.2016

15. ATP:L-homoserine O-phosphotransferase (rxn01300), EC 2.7.1.39
   ATP + L-Homoserine <-> ADP + O-Phospho-L-homoserine  (cytosol)
   Genes: peg.1738

16. Acetyl-CoA:L-homoserine O-acetyltransferase (rxn01303), EC 2.3.1.31
   Acetyl-CoA + L-Homoserine -> CoA + O-Acetyl-L-homoserine  (cytosol)
   Genes: peg.1802 and peg.1803

17. O-Acetyl-L-homoserine acetate-lyase (adding methanethiol) (rxn00952), EC 2.5.1.49
   H2S + O-Acetyl-L-homoserine -> Acetate + H+ + Homocysteine  (cytosol)
   Genes: peg.1801